Thiamine metabolism in Homo sapiens
Subsystem of MCF7model_modified (SysBioChalmers/EnzymeConstrained_humanModels), a genome-scale metabolic model of Homo sapiens. It holds 3 reactions and 2 genes.

1. HMR_4204, EC 2.7.6.2
   ATP + thiamin -> AMP + thiamin-PP  (cytosol)
   Genes: TPK1

2. HMR_4206, EC 2.7.6.2
   ATP + thiamin-PP -> ADP + thiamin-PPP  (cytosol)
   Genes: TPK1

3. HMR_4208, EC 3.6.1.15
   H2O + thiamin-PP -> Pi + thiamin-P  (cytosol)
   Genes: NTPCR

Genes: TPK1, NTPCR